One subsystem of Lactobacillus rhamnosus strain 943_LRHA (Tjmoutinho/Lactobacillus), a genome-scale metabolic model of Lacticaseibacillus rhamnosus: 14 reactions and 3 genes.
The model file names no subsystems; reactions are grouped by the subsystem or pathway that their identifiers have in BiGG, VMH, KEGG or MetaCyc, so a group may be only a fragment of its pathway.

1. L-Glutamate:tRNA(Glu) ligase (AMP-forming), EC 6.1.1.17, 6.1.1.24
   ATP + L-Glutamate + tRNA-Glu => PPi + AMP + H+ + L-Glutamyl-tRNA-Glu  (cytosol)
   Genes: 47715__SBML_DOTvSBML_DOT__peg_._69

2. Coproporphyrinogen:oxygen oxidoreductase(decarboxylating), EC 1.3.3.3
   O2 + 2 H+ + CoproporphyrinogenIII <=> 2 H2O + 2 CO2 + ProtoporphyrinogenIX  (cytosol)
   Genes: 47715__SBML_DOTvSBML_DOT__peg_._599

3. protoheme ferro-lyase (protoporphyrin-forming), EC 4.99.1.1
   Protoporphyrin + Fe2+ <=> Heme + 2 H+  (cytosol)
   Genes: 47715__SBML_DOTvSBML_DOT__peg_._839

4. Protoporphyrinogen-IX:oxygen oxidoreductase, EC 1.3.3.4
   6 H2O + 2 Protoporphyrin => 3 O2 + 2 ProtoporphyrinogenIX  (cytosol)

5. ATP:cobinamide Cobeta-adenosyltransferase, EC 2.5.1.17
   ATP + H+ + Cobinamide => Triphosphate + Adenosyl cobinamide  (cytosol)

6. rxn04413, EC 2.7.1.156
   GTP + Adenosyl cobinamide => GDP + H+ + Adenosyl cobinamide phosphate  (cytosol)

7. Adenosyl cobinamide phosphate guanyltransferase, EC 2.7.7.62
   GTP + Adenosyl cobinamide phosphate => PPi + H+ + Adenosylcobinamide-GDP  (cytosol)

8. Adenosylcobalamin 5'-phosphate synthase, EC 2.7.8.26
   alpha-Ribazole + Adenosylcobinamide-GDP => H+ + GMP + Calomide  (cytosol)

9. Uroporphyrinogen-III carboxy-lyase, EC 4.1.1.37
   4 CO2 + CoproporphyrinogenIII => 4 H+ + UroporphyrinogenIII  (cytosol)

10. S-Adenosyl-L-methionine:uroporphyrin-III C-methyltransferase, EC 2.1.1.107
   2 S-Adenosyl-L-methionine + UroporphyrinogenIII => 2 S-Adenosyl-homocysteine + H+ + Precorrin 2  (cytosol)

11. S-Adenosyl-L-methionine:uroporphyrin-III C-methyltransferase, EC 1.3.1.76
   NAD + Precorrin 2 => NADH + 2 H+ + Sirohydrochlorin  (cytosol)

12. S-Adenosyl-L-methionine:uroporphyrin-III C-methyltransferase, EC 4.99.1.4
   Sirohydrochlorin + Fe2+ => 2 H+ + Siroheme  (cytosol)

13. Nicotinate-nucleotide:dimethylbenzimidazole phospho-D-ribosyltransferase, EC 2.4.2.21
   Nicotinate ribonucleotide + Dimethylbenzimidazole => H+ + Niacin + alpha-Ribazole 5'-phosphate  (cytosol)

14. alpha-ribazole 5-phosphate phosphatase, EC 3.1.3.73
   H2O + alpha-Ribazole 5'-phosphate => Phosphate + alpha-Ribazole  (cytosol)

Subsystem: Porphyrin and chlorophyll metabolism